Path2Models BMID000000140872: Pyrimidine metabolism
Organism: Lactobacillus fermentum (strain NBRC 3956 / LMG 18251)
66 reactions and 77 genes.
The model assigns no subsystems; reactions are grouped by the KEGG pathway of their KEGG reaction, so a group may be only a fragment of its pathway. Arrows are two-way because the pipeline did not curate directions.

reaction | equation | compartment | EC | gene rule | PMID
ATP:UMP phosphotransferase | UDP + ADP <=> ATP + UMP(2-) | intracellular | 2.7.4.14, 2.7.4.22, 2.7.4.25, 2.7.4.4 | LAF_0716 or LAF_0879 or MetaCyc_GJ2S_761_MONOMER or MetaCyc_GJ2S_924_MONOMER | -
UMP:diphosphate phospho-alpha-D-ribosyltransferase | uracil + 5-phosphoribosyl diphosphate <=> diphosphate(3-) + UMP(2-) | intracellular | 2.4.2.9 | LAF_0046 or LAF_0431 or MetaCyc_GJ2S_455_MONOMER | -
Orotidine-5'-phosphate:diphosphate phospho-alpha-D-ribosyl-transferase | orotate + 5-phosphoribosyl diphosphate <=> diphosphate(3-) + orotidine 5'-phosphate(3-) | intracellular | 2.4.2.10 | LAF_0048 or MetaCyc_GJ2S_49_MONOMER | -
orotidine-5'-phosphate carboxy-lyase (UMP-forming) | H(+) + orotidine 5'-phosphate(3-) <=> CO(2) + UMP(2-) | intracellular | 4.1.1.23 | LAF_0047 or MetaCyc_GJ2S_48_MONOMER | -
ATP:uridine 5'-phosphotransferase | H(+) + ADP + UMP(2-) <=> uridine + ATP | intracellular | 2.7.1.48 | LAF_1287 or MetaCyc_GJ2S_1335_MONOMER | -
UTP:uridine 5'-phosphotransferase | 2 H(+) + UDP + UMP(2-) <=> UTP (3-) + uridine | intracellular | 2.7.1.48 | LAF_1287 | -
GTP:uridine 5'-phosphotransferase | H(+) + uridine + GTP <=> H(+) + GDP(2-) + UMP(2-) | intracellular | 2.7.1.48 | LAF_1287 or MetaCyc_GJ2S_1335_MONOMER | -
GTP:cytidine 5'-phosphotransferase | H(+) + cytidine + GTP <=> H(+) + GDP(2-) + CMP | intracellular | 2.7.1.-, 2.7.1.48 | LAF_1287 | -
ITP:uridine 5'-phosphotransferase | 2 H(+) + UMP(2-) + IDP <=> uridine + ITP(3-) | intracellular | 2.7.1.48 | LAF_1287 | -
ITP:cytidine 5'-phosphotransferase | 2 H(+) + CMP + IDP <=> cytidine + ITP(3-) | intracellular | 2.7.1.48 | LAF_1287 | -
ATP:cytidine 5'-phosphotransferase | H(+) + CMP + ADP <=> ATP + cytidine | intracellular | 2.7.1.-, 2.7.1.48, 2.7.1.76 | LAF_1287 | -
UTP:cytidine 5'-phosphotransferase | 2 H(+) + UDP + CMP <=> UTP (3-) + cytidine | intracellular | 2.7.1.48 | LAF_1287 | -
dATP:cytidine 5'-phosphotransferase | H(+) + CMP + dADP <=> dATP + cytidine | intracellular | 2.7.1.48 | LAF_1287 | -
dGTP:cytidine 5'-phosphotransferase | 2 H(+) + CMP + dGDP <=> cytidine + dGTP(3-) | intracellular | 2.7.1.48 | LAF_1287 | -
dTTP:cytidine 5'-phosphotransferase | 2 H(+) + dTDP + CMP <=> cytidine + dTTP(3-) | intracellular | 2.7.1.48 | LAF_1287 | -
dCTP:cytidine 5'-phosphotransferase | 2 H(+) + CMP + dCDP <=> cytidine + dCTP(3-) | intracellular | 2.7.1.48 | LAF_1287 | -
dUTP:cytidine 5'-phosphotransferase | 2 H(+) + CMP + dUDP <=> cytidine + dUTP(3-) | intracellular | 2.7.1.48 | LAF_1287 | -
Cytidine aminohydrolase | H(+) + H2O + cytidine <=> NH4(+) + uridine | intracellular | 3.5.4.5 | - | -
UTP:ammonia ligase (ADP-forming) | 2 H(+) + CTP(3-) + ADP + phosphate <=> UTP (3-) + NH4(+) + ATP | intracellular | 6.3.4.2 | LAF_0202 | -
Cytosine aminohydrolase | H(+) + H2O + cytosine <=> NH4(+) + uracil | intracellular | 3.5.4.1 | LAF_0912 or MetaCyc_GJ2S_302_MONOMER or MetaCyc_GJ2S_957_MONOMER | -
dCMP aminohydrolase | H(+) + H2O + dCMP(2-) <=> NH4(+) + dUMP | intracellular | 3.5.4.12, 3.5.4.14 | LAF_0609 | -
dUTP nucleotidohydrolase | H2O + dUTP(3-) <=> H(+) + diphosphate(3-) + dUMP | intracellular | 3.6.1.19, 3.6.1.23 | LAF_0256 or LAF_0532 or MetaCyc_GJ2S_276_MONOMER | -
ATP:dUMP phosphotransferase | dUDP + ADP <=> dUMP + ATP | intracellular | 2.7.4.14, 2.7.4.22, 2.7.4.25, 2.7.4.4, 2.7.4.9, 2.7.4.- | LAF_0287 | -
ATP:deoxyuridine 5'-phosphotransferase | H(+) + dUMP + ADP <=> ATP + 2'-deoxyuridine | intracellular | 2.7.1.21, 2.7.1.76 | LAF_0426 or MetaCyc_GJ2S_450_MONOMER | -
deoxyuridine:orthophosphate 2-deoxy-D-ribosyltransferase | 2'-deoxyuridine + phosphate <=> uracil + 2-deoxy-alpha-D-ribose 1-phosphate(2-) | intracellular | 2.4.2.1, 2.4.2.2, 2.4.2.23, 2.4.2.4 | - | -
thymidine:phosphate deoxy-alpha-D-ribosyltransferase | thymidine + phosphate <=> thymine + 2-deoxy-alpha-D-ribose 1-phosphate(2-) | intracellular | 2.4.2.2, 2.4.2.4 | - | -
5-Methylcytosine aminohydrolase | H(+) + H2O + 5-methylcytosine <=> NH4(+) + thymine | intracellular | 3.5.4.1 | LAF_0912 | -
dCTP aminohydrolase | H(+) + H2O + dCTP(3-) <=> NH4(+) + dUTP(3-) | intracellular | 3.5.4.13, 3.5.4.14 | - | -
dUTP:uridine 5'-phosphotransferase | 2 H(+) + dUDP + UMP(2-) <=> uridine + dUTP(3-) | intracellular | 2.7.1.48 | LAF_1287 | -
2'-Deoxyuridine 5'-triphosphate:oxydized-thioredoxin 2'-oxidoreductase | thioredoxin disulfide + H2O + dUTP(3-) <=> UTP (3-) + thioredoxin | intracellular | 1.17.4.2 | LAF_1376 | -
2'-Deoxyuridine 5'-diphosphate:oxidized-thioredoxin 2'-oxidoreductase | thioredoxin + UDP <=> thioredoxin disulfide + H2O + dUDP | intracellular | 1.17.4.1 | LAF_0279 or LAF_0280 or MetaCyc_GJ2S_1744_MONOMER or MetaCyc_GJ2S_1826_MONOMER | -
ATP:dUDP phosphotransferase | H(+) + ATP + dUDP <=> dUTP(3-) + ADP | intracellular | 2.7.4.6 | LAF_1008 or MetaCyc_GJ2S_1053_MONOMER | -
NADPH:oxidized-thioredoxin oxidoreductase | H(+) + thioredoxin disulfide + NADPH <=> thioredoxin + NADP(+) | intracellular | 1.6.4.5, 1.8.1.9 | LAF_0410 or LAF_1703 or MetaCyc_GJ2S_432_MONOMER or MetaCyc_GJ2S_1772_MONOMER | -
2'-Deoxyuridine 5'-triphosphate:oxydized-thioredoxin 2'-oxidoreductase | thioredoxin + CTP(3-) <=> thioredoxin disulfide + H2O + dCTP(3-) | intracellular | 1.17.4.2 | LAF_1376 | -
dCTP:uridine 5'-phosphotransferase | 2 H(+) + dCDP + UMP(2-) <=> uridine + dCTP(3-) | intracellular | 2.7.1.48 | LAF_1287 | -
ATP:dCDP phosphotransferase | H(+) + ATP + dCDP <=> dCTP(3-) + ADP | intracellular | 2.7.4.6 | LAF_1008 or MetaCyc_GJ2S_1053_MONOMER | -
Deoxycytidine triphosphate:DNA deoxynucleotidyltransferase (DNA-directed) | diphosphate(3-) + DNA <=> dCTP(3-) + DNA | intracellular | 2.7.7.7 | LAF_0002 or LAF_0283 or LAF_0289 or LAF_0377 or LAF_0611 or LAF_0722 or LAF_0867 or LAF_1317 | -
deoxythymidine triphosphate:DNA deoxynucleotidyltransferase (DNA-directed) | diphosphate(3-) + DNA <=> dTTP(3-) + DNA | intracellular | 2.7.7.7 | LAF_0002 or LAF_0283 or LAF_0289 or LAF_0377 or LAF_0611 or LAF_0722 or LAF_0867 or LAF_1317 | -
dTTP:uridine 5'-phosphotransferase | 2 H(+) + dTDP + UMP(2-) <=> uridine + dTTP(3-) | intracellular | 2.7.1.48 | LAF_1287 | -
ATP:dTDP phosphotransferase | H(+) + dTDP + ATP <=> dTTP(3-) + ADP | intracellular | 2.7.4.6 | LAF_1008 | -
dATP:uridine 5'-phosphotransferase | H(+) + dADP + UMP(2-) <=> dATP + uridine | intracellular | 2.7.1.48 | LAF_1287 | -
dGTP:uridine 5'-phosphotransferase | 2 H(+) + dGDP + UMP(2-) <=> uridine + dGTP(3-) | intracellular | 2.7.1.48 | LAF_1287 | -
Uridine:phosphate alpha-D-ribosyltransferase | uridine + phosphate <=> uracil + alpha-D-ribose 1-phosphate(2-) | intracellular | 2.4.2.2, 2.4.2.3 | - | -
uracil hydro-lyase (adding D-ribose 5-phosphate;pseudouridine-5'-phosphate-forming) | H2O + pseudouridine 5'-phosphate(2-) <=> uracil + D-ribose 5-phosphate | intracellular | 3.2.-.-, 4.2.1.70 | MetaCyc_GJ2S_1627_MONOMER or MetaCyc_GJ2S_1761_MONOMER | -
2'-Deoxycytidine diphosphate:oxidized-thioredoxin 2'-oxidoreductase | thioredoxin + CDP <=> thioredoxin disulfide + H2O + dCDP | intracellular | 1.17.4.1 | LAF_0279 or LAF_0280 or MetaCyc_GJ2S_299_MONOMER or MetaCyc_GJ2S_300_MONOMER or MetaCyc_GJ2S_1741_MONOMER or MetaCyc_GJ2S_1742_MONOMER or MetaCyc_GJ2S_1743_MONOMER or MetaCyc_GJ2S_1744_MONOMER or MetaCyc_GJ2S_1826_MONOMER | -
ATP:dCMP phosphotransferase | dCDP + ADP <=> dCMP(2-) + ATP | intracellular | 2.7.4.14, 2.7.4.25, 2.7.4.- | LAF_0879 or MetaCyc_GJ2S_924_MONOMER | -
dCDP nucleotidohydrolase | H2O + dCDP <=> H(+) + dCMP(2-) + phosphate | intracellular | 3.6.1.12, 3.6.1.15, 3.6.1.19, 3.6.1.6, 3.6.1.9 | LAF_0879 | -
UTP:RNA uridylyltransferase | diphosphate(3-) + A 3'-phosphopolynucleotide <=> UTP (3-) + A 3'-phosphopolynucleotide | intracellular | 2.7.7.48, 2.7.7.52, 2.7.7.6 | LAF_0201 or LAF_1254 or LAF_1489 or LAF_1522 or LAF_1523 | -
CTP:RNA cytidylyltransferase (DNA-directed) | A 3'-phosphopolynucleotide + CTP(3-) <=> diphosphate(3-) + A 3'-phosphopolynucleotide | intracellular | 2.7.7.48, 2.7.7.6 | LAF_0201 or LAF_1254 or LAF_1489 or LAF_1522 or LAF_1523 | -
Uridine triphosphate pyrophosphohydrolase | H(+) + diphosphate(3-) + UMP(2-) <=> UTP (3-) + H2O | intracellular | 3.1.3.31, 3.1.4.1, 3.6.1.19, 3.6.1.23, 3.6.1.8, 3.6.1.9 | LAF_0532 | -
ATP:UDP phosphotransferase | H(+) + UDP + ATP <=> UTP (3-) + ADP | intracellular | 2.7.4.6 | LAF_1008 or MetaCyc_GJ2S_1053_MONOMER | -
UTP:L-glutamine amido-ligase (ADP-forming) | 2 H(+) + CTP(3-) + ADP + L-glutamate + phosphate <=> UTP (3-) + H2O + ATP + L-glutamine zwitterion | intracellular | 6.3.4.2 | LAF_0202 or MetaCyc_GJ2S_212_MONOMER | -
hydrogen-carbonate:L-glutamine amido-ligase (ADP-forming, carbamate-phosphorylating) | H2O + 2 ATP + L-glutamine zwitterion + bicarbonate <=> 2 H(+) + carbamoyl phosphate(2-) + 2 ADP + L-glutamate + phosphate | intracellular | 6.3.5.5 | LAF_0727 or LAF_0728 or LAF_1161 or LAF_1162 or LAF_1202 or LAF_1203 or MetaCyc_GJ2S_772_MONOMER or MetaCyc_GJ2S_773_MONOMER or MetaCyc_GJ2S_1208_MONOMER or MetaCyc_GJ2S_1209_MONOMER or MetaCyc_GJ2S_1249_MONOMER or MetaCyc_GJ2S_1250_MONOMER | -
carbamoyl-phosphate:L-aspartate carbamoyltransferase | H(+) + N-carbamoyl-L-aspartate(2-) + phosphate <=> carbamoyl phosphate(2-) + L-aspartate(1-) | intracellular | 2.1.3.2 | LAF_1205 or MetaCyc_GJ2S_1252_MONOMER | -
Deoxycytidine aminohydrolase | H(+) + H2O + 2'-deoxycytidine <=> NH4(+) + 2'-deoxyuridine | intracellular | 3.5.4.14, 3.5.4.5 | - | -
5,10-Methylenetetrahydrofolate:dUMP C-methyltransferase | (6R)-5,10-methylenetetrahydrofolate + dUMP <=> dTMP + dihydrofolate(2-) | intracellular | 2.1.1.45 | LAF_0887 or MetaCyc_GJ2S_932_MONOMER | -
ATP:dTMP phosphotransferase | dTDP + ADP <=> dTMP + ATP | intracellular | 2.7.4.12, 2.7.4.9 | LAF_0287 or MetaCyc_GJ2S_307_MONOMER | -
ATP:thymidine 5'-phosphotransferase | H(+) + dTMP + ADP <=> ATP + thymidine | intracellular | 2.7.1.21 | LAF_0426 or MetaCyc_GJ2S_450_MONOMER | -
(S)-dihydroorotate:fumarate oxidoreductase | orotate + succinate(2-) <=> (S)-dihydroorotate + fumarate(2-) | intracellular | 1.3.98.1 | LAF_1201 | -
(S)-dihydroorotate amidohydrolase | H2O + (S)-dihydroorotate <=> H(+) + N-carbamoyl-L-aspartate(2-) | intracellular | 3.5.2.3 | LAF_1204 or MetaCyc_GJ2S_1251_MONOMER | -
(S)-dihydroorotate:quinone oxidoreductase | orotate + a quinol <=> a quinone + (S)-dihydroorotate | intracellular | 1.3.5.2 | LAF_1201 | -
(S)-dihydroorotate:NAD+ oxidoreductase | H(+) + NADH(2-) + orotate <=> (S)-dihydroorotate + NAD(+) | intracellular | 1.3.1.14, 1.3.3.2, 1.3.99.11 | LAF_1201 or MetaCyc_GJ2S_1248_MONOMER | -
ATP:pseudouridine 5'-phosphotransferase | H(+) + pseudouridine 5'-phosphate(2-) + ADP <=> ATP + pseudouridine | intracellular | 2.7.1.83 | - | -
ATP:CDP phosphotransferase | H(+) + CDP + ATP <=> CTP(3-) + ADP | intracellular | 2.7.4.3, 2.7.4.6 | LAF_1008 or MetaCyc_GJ2S_1053_MONOMER | -
CTP phosphohydrolase | H2O + CTP(3-) <=> H(+) + CDP + phosphate | intracellular | 3.1.3.2, 3.1.3.8, 3.1.4.16, 3.1.4.37, 3.6.1.15, 3.6.1.28, 3.6.1.3, 3.6.1.5, 3.6.1.6, 3.6.1.9, 3.6.3.44, 3.6.4.1, 3.6.4.12, 3.6.4.13, 3.6.4.2, 3.6.4.8, 3.6.4.9 | - | -
ATP:CMP phosphotransferase | CDP + ADP <=> ATP + CMP | intracellular | 2.7.4.14, 2.7.4.25, 2.7.4.3 | LAF_0879 or MetaCyc_GJ2S_924_MONOMER | -

Genes: LAF_0279, LAF_0280, MetaCyc_GJ2S_1744_MONOMER, MetaCyc_GJ2S_1826_MONOMER, LAF_0716, LAF_0879, MetaCyc_GJ2S_761_MONOMER, MetaCyc_GJ2S_924_MONOMER, LAF_0727, LAF_0728, LAF_1161, LAF_1162, LAF_1202, LAF_1203, MetaCyc_GJ2S_772_MONOMER, MetaCyc_GJ2S_773_MONOMER, MetaCyc_GJ2S_1208_MONOMER, MetaCyc_GJ2S_1209_MONOMER, MetaCyc_GJ2S_1249_MONOMER, MetaCyc_GJ2S_1250_MONOMER, LAF_1205, MetaCyc_GJ2S_1252_MONOMER, LAF_1204, MetaCyc_GJ2S_1251_MONOMER, LAF_1201, LAF_0048, MetaCyc_GJ2S_49_MONOMER, LAF_0201, LAF_1254, LAF_1489, LAF_1522, LAF_1523, LAF_1008, MetaCyc_GJ2S_1053_MONOMER, LAF_0202, MetaCyc_GJ2S_212_MONOMER, LAF_0046, LAF_0431, MetaCyc_GJ2S_455_MONOMER, LAF_1287, MetaCyc_GJ2S_1335_MONOMER, LAF_0912, MetaCyc_GJ2S_302_MONOMER, MetaCyc_GJ2S_957_MONOMER, LAF_0410, LAF_1703, MetaCyc_GJ2S_432_MONOMER, MetaCyc_GJ2S_1772_MONOMER, LAF_1376, MetaCyc_GJ2S_299_MONOMER, MetaCyc_GJ2S_300_MONOMER, MetaCyc_GJ2S_1741_MONOMER, MetaCyc_GJ2S_1742_MONOMER, MetaCyc_GJ2S_1743_MONOMER, LAF_0002, LAF_0283, LAF_0289, LAF_0377, LAF_0611, LAF_0722, LAF_0867, LAF_1317, LAF_0609, LAF_0256, LAF_0532, MetaCyc_GJ2S_276_MONOMER, LAF_0287, LAF_0426, MetaCyc_GJ2S_450_MONOMER, LAF_0887, MetaCyc_GJ2S_932_MONOMER, MetaCyc_GJ2S_307_MONOMER, LAF_0047, MetaCyc_GJ2S_48_MONOMER, MetaCyc_GJ2S_1248_MONOMER, MetaCyc_GJ2S_1627_MONOMER, MetaCyc_GJ2S_1761_MONOMER